Biomass and maintenance functions in Escherichia coli str. K-12 substr. MG1655
Subsystem of eciML1515_PRESTO (HanhanXioyoge/ECOMAP), a genome-scale metabolic model of Escherichia coli str. K-12 substr. MG1655. It holds 3 reactions.
The model file names no subsystems; reactions are grouped by the subsystem or pathway that their identifiers have in BiGG, VMH, KEGG or MetaCyc, so a group may be only a fragment of its pathway.

1. ATP maintenance requirement (ATPM), EC 3.6.1.5, 3.6.3.34, 3.6.3.20, 3.6.3.53, 3.6.3.8, 3.6.3.32, 3.6.4.12, 3.6.3.48, 3.6.3.40, 3.6.3.9, 3.6.3.23, 3.6.3.22, 3.6.3.54, 3.6.3.1, 3.6.1.8, 3.6.3.29, 3.6.3.17, 3.6.3.50, 3.6.3.39, 3.6.3.19, 3.6.3.4, 3.6.3.35, 3.6.3.16, 3.6.4.4, 3.6.3.37, 3.6.4.8, 3.6.3.31, 3.6.3.6, 3.6.4.5, 3.6.3.52, 3.6.3.2, 3.6.3.14, 3.6.3.51, 3.6.3.25, 3.6.3.38, 3.6.3.33, 3.6.3.43, 3.6.4.10, 3.6.4.13, 3.6.3.3, 3.6.3.10, 3.6.3.24, 3.6.3.44, 3.6.3.15, 3.6.3.5, 3.6.1.3, 3.6.1.15, 3.6.4.2, 3.6.4.3, 3.6.3.42, 3.6.3.11, 3.6.3.28, 3.6.3.30, 3.6.4.1, 3.6.4.11, 3.6.3.47, 3.6.4.6, 3.6.3.36, 3.6.3.21, 3.6.3.12, 3.6.3.18, 3.6.3.26, 3.6.3.27, 3.6.3.7, 3.6.4.9, 3.6.4.7, 3.6.3.46, 3.6.3.41, 3.6.3.49
   ATP + H2O -> ADP + H+ + Phosphate  (cytosol)

2. E. coli biomass objective function (iML1515) - WT - with 75.37 GAM estimate (BIOMASS_Ec_iML1515_WT_75p37M)
   0.000223 10-Formyltetrahydrofolate [cytosol] + 0.000223 2-Demethylmenaquinol 8 [cytosol] + 2.5e-05 [2Fe-2S] iron-sulfur cluster [cytosol] + 0.000248 [4Fe-4S] iron-sulfur cluster [cytosol] + 0.000223 5-Methyltetrahydrofolate [cytosol] + 0.000279 Acetyl-CoA [cytosol] + 0.000223 Adenosylcobalamin [cytosol] + 0.499149 L-Alanine [cytosol] + 0.000223 S-Adenosyl-L-methionine [cytosol] + 0.28742 L-Arginine [cytosol] + 0.234232 L-Asparagine [cytosol] + 0.234232 L-Aspartate [cytosol] + 75.5522 ATP [cytosol] + 2e-06 Biotin [cytosol] + 0.004952 Calcium [cytosol] + 0.000223 Chorismate [cytosol] + 0.004952 Chloride [cytosol] + 0.002944 Cardiolipin (tetrahexadecanoyl, n-C16:0) [periplasm] + 0.00229 Cardiolipin (tetrahexadec-9-enoyl, n-C16:1) [periplasm] + 0.00118 Cardiolipin (tetraoctadec-11-enoyl, n-C18:1) [periplasm] + 0.000168 Coenzyme A [cytosol] + 2.4e-05 Co2+ [cytosol] + 0.008151 Core oligosaccharide lipid A [extracellular space] + 0.129799 CTP [cytosol] + 0.000674 Copper [cytosol] + 0.088988 L-Cysteine [cytosol] + 0.024805 DATP [cytosol] + 0.025612 DCTP [cytosol] + 0.025612 DGTP [cytosol] + 0.024805 DTTP [cytosol] + 0.000223 Enterochelin [cytosol] + 0.000223 Flavin adenine dinucleotide oxidized [cytosol] + 0.006388 Fe2+ [cytosol] + 0.007428 Iron (Fe3+) [cytosol] + 0.255712 L-Glutamine [cytosol] + 0.255712 L-Glutamate [cytosol] + 0.595297 Glycine [cytosol] + 0.154187 Glycogen [cytosol] + 0.000223 Reduced glutathione [cytosol] + 0.209121 GTP [cytosol] + 70.0288 H2O [cytosol] + 0.000223 Heme O [cytosol] + 0.092056 L-Histidine [cytosol] + 0.282306 L-Isoleucine [cytosol] + 0.18569 Potassium [cytosol] + 0.437778 L-Leucine [cytosol] + 3e-06 Lipoate (protein bound) [cytosol] + 0.333448 L-Lysine [cytosol] + 3.1e-05 Malonyl CoA [cytosol] + 0.149336 L-Methionine [cytosol] + 0.008253 Magnesium [cytosol] + 0.000223 5,10-Methylenetetrahydrofolate [cytosol] + 0.000658 Manganese [cytosol] + 7e-06 Molybdate [cytosol] + 7e-06 Molybdopterin cytosine dinucleotide [cytosol] + 7e-06 Molybdopterin guanine dinucleotide [cytosol] + 0.000223 Menaquinol 8 [cytosol] + 0.001345 Two linked disacharide tripeptide murein units (uncrosslinked, middle of chain) [periplasm] + 0.000605 Two disacharide linked murein units, tripeptide crosslinked tetrapeptide (A2pm->D-ala) (middle of chain) [periplasm] + 0.005381 Two linked disacharide tetrapeptide murein units (uncrosslinked, middle of chain) [periplasm] + 0.005448 Two disacharide linked murein units, tetrapeptide corsslinked tetrapeptide (A2pm->D-ala) (middle of chain) [periplasm] + 0.000673 Three disacharide linked murein units (tetrapeptide crosslinked tetrapeptide (A2pm->D-ala) & tetrapeptide corsslinked tetrapeptide (A2pm->D-ala)) (middle of chain) [periplasm] + 0.001787 Nicotinamide adenine dinucleotide [cytosol] + 4.5e-05 Nicotinamide adenine dinucleotide - reduced [cytosol] + 0.000112 Nicotinamide adenine dinucleotide phosphate [cytosol] + 0.000335 Nicotinamide adenine dinucleotide phosphate - reduced [cytosol] + 0.012379 Ammonium [cytosol] + 0.000307 Nickel [cytosol] + 0.044164 Phosphatidylethanolamine (dihexadecanoyl, n-C16:0) [periplasm] + 0.03435 Phosphatidylethanolamine (dihexadec-9enoyl, n-C16:1) [periplasm] + 0.017704 Phosphatidylethanolamine (dioctadec-11-enoyl, n-C18:1) [periplasm] + 0.010599 Phosphatidylglycerol (dihexadecanoyl, n-C16:0) [periplasm] + 0.008244 Phosphatidylglycerol (dihexadec-9-enoyl, n-C16:1) [periplasm] + 0.004249 Phosphatidylglycerol (dioctadec-11-enoyl, n-C18:1) [periplasm] + 0.180021 L-Phenylalanine [cytosol] + 0.000223 Protoheme [cytosol] + 0.214798 L-Proline [cytosol] + 0.03327 Putrescine [cytosol] + 0.000223 Pyridoxal 5'-phosphate [cytosol] + 0.000223 Ubiquinol-8 [cytosol] + 0.000223 Riboflavin [cytosol] + 0.209684 L-Serine [cytosol] + 0.000223 Siroheme [cytosol] + 0.004126 Sulfate [cytosol] + 0.006744 Spermidine [cytosol] + 9.8e-05 Succinyl-CoA [cytosol] + 0.000223 5,6,7,8-Tetrahydrofolate [cytosol] + 0.000223 Thiamine diphosphate [cytosol] + 0.246506 L-Threonine [cytosol] + 0.055234 L-Tryptophan [cytosol] + 0.133993 L-Tyrosine [cytosol] + 5.5e-05 Undecaprenyl diphosphate [cytosol] + 0.140101 UTP [cytosol] + 0.411184 L-Valine [cytosol] + 0.000324 Zinc [cytosol] -> 75.3772 ADP [cytosol] + 75.3772 H+ [cytosol] + 75.3732 Phosphate [cytosol] + 0.749831 Diphosphate [cytosol]

3. E. coli biomass objective function (iML1515) - core - with 75.37 GAM estimate (BIOMASS_Ec_iML1515_core_75p37M)
   0.000223 10-Formyltetrahydrofolate [cytosol] + 2.6e-05 [2Fe-2S] iron-sulfur cluster [cytosol] + 0.000223 2-Octaprenyl-6-hydroxyphenol [cytosol] + 0.00026 [4Fe-4S] iron-sulfur cluster [cytosol] + 0.513689 L-Alanine [cytosol] + 0.000223 S-Adenosyl-L-methionine [cytosol] + 0.295792 L-Arginine [cytosol] + 0.241055 L-Asparagine [cytosol] + 0.241055 L-Aspartate [cytosol] + 75.5522 ATP [cytosol] + 2e-06 Biotin [cytosol] + 0.005205 Calcium [cytosol] + 0.005205 Chloride [cytosol] + 0.000576 Coenzyme A [cytosol] + 2.5e-05 Co2+ [cytosol] + 0.133508 CTP [cytosol] + 0.000709 Copper [cytosol] + 0.09158 L-Cysteine [cytosol] + 0.026166 DATP [cytosol] + 0.027017 DCTP [cytosol] + 0.027017 DGTP [cytosol] + 0.026166 DTTP [cytosol] + 0.000223 Flavin adenine dinucleotide oxidized [cytosol] + 0.006715 Fe2+ [cytosol] + 0.007808 Iron (Fe3+) [cytosol] + 0.26316 L-Glutamine [cytosol] + 0.26316 L-Glutamate [cytosol] + 0.612638 Glycine [cytosol] + 0.215096 GTP [cytosol] + 70.0288 H2O [cytosol] + 0.094738 L-Histidine [cytosol] + 0.290529 L-Isoleucine [cytosol] + 0.195193 Potassium [cytosol] + 0.019456 KDO(2)-lipid [extracellular space] + 0.450531 L-Leucine [cytosol] + 0.343161 L-Lysine [cytosol] + 0.153686 L-Methionine [cytosol] + 0.008675 Magnesium [cytosol] + 0.000223 5,10-Methylenetetrahydrofolate [cytosol] + 0.000691 Manganese [cytosol] + 7e-06 Molybdate [cytosol] + 0.013894 Two disacharide linked murein units, pentapeptide crosslinked tetrapeptide (A2pm->D-ala) (middle of chain) [periplasm] + 0.001831 Nicotinamide adenine dinucleotide [cytosol] + 0.000447 Nicotinamide adenine dinucleotide phosphate [cytosol] + 0.013013 Ammonium [cytosol] + 0.000323 Nickel [cytosol] + 0.063814 Phosphatidylethanolamine (dihexadecanoyl, n-C16:0) [periplasm] + 0.075214 Phosphatidylethanolamine (dihexadec-9enoyl, n-C16:1) [periplasm] + 0.185265 L-Phenylalanine [cytosol] + 0.000223 Protoheme [cytosol] + 0.221055 L-Proline [cytosol] + 0.000223 Pyridoxal 5'-phosphate [cytosol] + 0.000223 Riboflavin [cytosol] + 0.215792 L-Serine [cytosol] + 0.000223 Siroheme [cytosol] + 0.004338 Sulfate [cytosol] + 9.8e-05 Succinyl-CoA [cytosol] + 0.000223 5,6,7,8-Tetrahydrofolate [cytosol] + 0.000223 Thiamine diphosphate [cytosol] + 0.253687 L-Threonine [cytosol] + 0.056843 L-Tryptophan [cytosol] + 0.137896 L-Tyrosine [cytosol] + 5.5e-05 Undecaprenyl diphosphate [cytosol] + 0.144104 UTP [cytosol] + 0.423162 L-Valine [cytosol] + 0.000341 Zinc [cytosol] -> 75.3772 ADP [cytosol] + Biomass: total [cytosol] + 75.3772 H+ [cytosol] + 75.3732 Phosphate [cytosol] + 0.773903 Diphosphate [cytosol]